Phosphatidylethanolamine Biosynthesis PE(18:4(6Z,9Z,12Z,15Z)/22:2(13Z,16Z)) (SMP0071560, PW072576)

Organism: Mus musculus
Category: Metabolite Pathway / Metabolic
Propagated by homology from PW016268

Reactions and transport
1. PC(18:4(6Z,9Z,12Z,15Z)/22:2(13Z,16Z)) + L-Serine => Choline + PS(18:4(6Z,9Z,12Z,15Z)/22:2(13Z,16Z)); catalyst: Phosphatidylserine synthase 1 (Ptdss1); EC 2.7.8.-
2. Transport: PS(18:4(6Z,9Z,12Z,15Z)/22:2(13Z,16Z)) [Endoplasmic Reticulum Membrane] => PS(18:4(6Z,9Z,12Z,15Z)/22:2(13Z,16Z)) [Mitochondrial Inner Membrane]
3. PS(18:4(6Z,9Z,12Z,15Z)/22:2(13Z,16Z)) => PE(18:4(6Z,9Z,12Z,15Z)/22:2(13Z,16Z)) + Carbon dioxide; catalyst: Phosphatidylserine decarboxylase proenzyme, mitochondrial (Pisd)
4. Transport: PE(18:4(6Z,9Z,12Z,15Z)/22:2(13Z,16Z)) [Endoplasmic Reticulum Membrane] => PE(18:4(6Z,9Z,12Z,15Z)/22:2(13Z,16Z)) [Mitochondrial Inner Membrane]
5. Ethanolamine + Adenosine triphosphate => Adenosine diphosphate + Hydrogen Ion + O-Phosphoethanolamine; catalyst: Choline kinase alpha (Chka); EC 2.7.1.82
6. Cytidine triphosphate + O-Phosphoethanolamine => CDP-Ethanolamine + Pyrophosphate; catalyst: Ethanolamine-phosphate cytidylyltransferase (Pcyt2); EC 2.7.7.14
7. CDP-Ethanolamine + DG(18:4(6Z,9Z,12Z,15Z)/22:2(13Z,16Z)/0:0) => Cytidine monophosphate + PE(18:4(6Z,9Z,12Z,15Z)/22:2(13Z,16Z)); catalyst: Choline/ethanolaminephosphotransferase 1 (Cept1)

Linked pathways
Phosphatidylcholine Biosynthesis via PC(18:4(6Z,9Z,12Z,15Z)/22:2(13Z,16Z))

Proteins
Phosphatidylserine synthase 1 (Ptdss1, Q99LH2); Ethanolamine-phosphate cytidylyltransferase (Pcyt2, Q922E4); Choline kinase alpha (Chka, O54804); Choline/ethanolaminephosphotransferase 1 (Cept1, Q8BGS7); Phosphatidylserine decarboxylase proenzyme, mitochondrial (Pisd, Q8BSF4)

Metabolites
Adenosine diphosphate; Adenosine triphosphate; CDP-Ethanolamine; Carbon dioxide; Choline; Cytidine monophosphate; Cytidine triphosphate; DG(18:4(6Z,9Z,12Z,15Z)/22:2(13Z,16Z)/0:0); Ethanolamine; Hydrogen Ion; L-Serine; O-Phosphoethanolamine; PC(18:4(6Z,9Z,12Z,15Z)/22:2(13Z,16Z)); PE(18:4(6Z,9Z,12Z,15Z)/22:2(13Z,16Z)); PS(18:4(6Z,9Z,12Z,15Z)/22:2(13Z,16Z)); Pyrophosphate

Summary
Phosphatidylethanolamines (PE) are a class of phospholipids that incorporate a phosphoric acid headgroup into a diacylglycerol backbone. They are the second most abundant phospholipid in eukaryotic cell membranes, and contrary to phosphatidylcholine, it is concentrated with phosphatidylserine in the cell membrane's inner leaflet. In the visualization, all enzymes that are dark green in colour are membrane-localized. The first pathway synthesizes phosphatidylethanolamine from ethanolamine via the Kennedy pathway. First, the cytosol-localized enzyme choline/ethanolamine kinase catalyzes the conversion of choline into phosphocholine. Second, choline-phosphate cytidylyltransferase, localized to the endoplasmic reticulum membrane, catalyzes the conversion of phosphocholine to CDP-choline. Last, choline/ethanolaminephosphotransferase catalyzes phosphatidylcholine biosynthesis from CDP-choline. It requires either magnesium or manganese ions as cofactors. Phosphatidylethanolamine is also synthesized from phosphatidylserine at the mitochondrial inner membrane by phosphatidylserine decarboxylase. Phosphatidylserine, itself, is synthesized using a base-exchange reaction with phosphatidylcholine. This reaction is catalyzed by phosphatidylserine synthase which is located in the endoplasmic reticulum membrane.

References
PMID 19468303, PMID 15489334, PMID 15161093, PMID 21183079, PMID 10432300, PMID 16141072, PMID 6862014